One subsystem of AGORA2 Clostridiaceae nov ERR2221383, a genome-scale metabolic model of Clostridiaceae nov ERR2221383, version 2.01: 4 reactions and 4 genes.

- Adenine + 5-Phospho-alpha-D-ribose 1-diphosphate -> AMP + Diphosphate in the cytosol. Adenine Phosphoribosyltransferase (EC 2.4.2.7, 2.4.2.8), encoded by ERR2221383.contigs.RAST.CDS.559.
- Guanine + 5-Phospho-alpha-D-ribose 1-diphosphate -> GMP + Diphosphate in the cytosol. Guanine Phosphoribosyltransferase (EC 2.4.2.22, 2.4.2.7, 2.4.2.8), encoded by ERR2221383.contigs.RAST.CDS.157.
- Hypoxanthine + 5-Phospho-alpha-D-ribose 1-diphosphate -> IMP + Diphosphate in the cytosol. Hypoxanthine Phosphoribosyltransferase (Hypoxanthine) (EC 2.4.2.8), encoded by ERR2221383.contigs.RAST.CDS.157.
- 5-Phospho-alpha-D-ribose 1-diphosphate + uracil -> Diphosphate + UMP in the cytosol. uracil phosphoribosyltransferase (EC 2.4.2.9), encoded by (ERR2221383.contigs.RAST.CDS.2210 or ERR2221383.contigs.RAST.CDS.3056) and ERR2221383.contigs.RAST.CDS.2210.

Subsystem: Nucleotide salvage pathway